photorespiration in an organism or community that the file does not name
Subsystem of Model Exported from COBRA Toolbox (emilpaulitz/PCM), a genome-scale metabolic model of an organism or community that the file does not name. It holds 8 reactions and 34 genes.

- NAD+ + Malate ⇌ NADH + Oxaloacetate + H+, proton in the chloroplast. (S)-malate:NAD+ oxidoreductase (EC 1.1.1.37), encoded by LOC121992668 or LOC121996628 or LOC122022755 or LOC122042397 or LOC122046908 or lcl_NC_055989.1_prot_XP_042463794.1_3419 or lcl_NC_055989.1_prot_XP_042463795.1_3420 or lcl_NC_055989.1_prot_XP_042463796.1_3421 or lcl_NC_055989.1_prot_XP_042463797.1_3422 or lcl_NC_055997.1_prot_XP_042406582.1_1833 or lcl_NC_055997.1_prot_XP_042406583.1_1834.
- NAD+ + (R)-N6-dihydrolipoyl-L-lysyl-(protein) ⇌ NADH + H+, proton + (R)-N6-lipoyl-L-lysyl-[protein] in the chloroplast. dihydrolipoylprotein:NAD+ oxidoreductase (EC 1.8.1.4), encoded by At1g11860 and (lcl_NC_055994.1_prot_XP_042390827.1_3747 or lcl_NC_055995.1_prot_XP_042395556.1_3843 or lcl_NC_056000.1_prot_XP_042422219.1_4885 or lcl_NC_056001.1_prot_XP_042428203.1_4630) and At2g35370 and (lcl_NC_055988.1_prot_XP_042457422.1_2152 or lcl_NC_055989.1_prot_XP_042462771.1_2204 or lcl_NC_056000.1_prot_XP_042424504.1_559 or lcl_NC_056001.1_prot_XP_042427601.1_408 or lcl_NC_056001.1_prot_XP_042427602.1_409).
- H2O, water + Glycine + 5,10-Methylenetetrahydrofolate ⇌ Serine + 5,6,7,8-Tetrahydrofolate in the chloroplast. 5,10-Methylenetetrahydrofolate:glycine hydroxymethyltransferase (EC 2.1.2.1), encoded by LOC122020629 or LOC122051455 or LOC122055988.
- Glycerate [chloroplast] ⇌ D-glycerate [cytosol] + photorespiration exchange constraint [chloroplast]. glycerate transporter, no gene assigned.
- Glycolate [chloroplast] ⇌ Glycolate [cytosol] + photorespiration exchange constraint [chloroplast]. glycolate transporter, no gene assigned.
- Adenosine 5-triphosphate + Glycerate → Adenosine 5-diphosphate + H+, proton + 3-Phosphoglycerate in the chloroplast. GCEA kinase (EC 2.7.1.31), no gene assigned.
- O2, oxygen + Ribulose 1,5-bisphosphate + 3 rubisco carboxylation/oxygenation constraint → 2 H+, proton + 3-Phosphoglycerate + 2-Phosphoglycolate in the chloroplast. RuBisCO (EC 4.1.1.39), encoded by ((lcl_NC_055998.1_prot_XP_042412604.1_2134 or lcl_NC_056007.1_prot_XP_042448339.1_688 or rbcL_GeneID:41826170_ribulose) and At1g67090) or ((lcl_NC_055998.1_prot_XP_042412604.1_2134 or lcl_NC_056007.1_prot_XP_042448339.1_688 or rbcL_GeneID:41826170_ribulose) and At5g38410) or ((lcl_NC_055998.1_prot_XP_042412604.1_2134 or lcl_NC_056007.1_prot_XP_042448339.1_688 or rbcL_GeneID:41826170_ribulose) and At5g38420) or ((lcl_NC_055998.1_prot_XP_042412604.1_2134 or lcl_NC_056007.1_prot_XP_042448339.1_688 or rbcL_GeneID:41826170_ribulose) and At5g38430).
- H2O, water + 2-Phosphoglycolate → Orthophosphate + Glycolate in the chloroplast. 2-phosphoglycolate phosphohydrolase (EC 3.1.3.18), encoded by lcl_NC_055992.1_prot_XP_042376223.1_1504 or lcl_NC_055993.1_prot_XP_042382421.1_1504.